MGYG000311145.gff (ParkinsonLab/ChickenGIT_modeling): 3-methylbutanol biosynthesis (engineered)
Organism: an organism or community that the file does not name
17 reactions and 4 genes.

- NAD + Ethanol <-> H+ + NADH + Acetaldehyde in the cytosol. Ethanol:NAD+ oxidoreductase (EC 1.1.1.1), encoded by MGYG000311145_19_11470_12654. KEGG R00754; MetaNetX MNXR95725.
- NAD + Glycerol <-> H+ + NADH + D-Glyceraldehyde in the cytosol. Glycerol:NAD+ oxidoreductase (EC 1.1.1.21, 1.1.1.139), encoded by MGYG000311145_19_11470_12654 or MGYG000311145_28_4195_4857. KEGG R01036; MetaNetX MNXR95709.
- NAD + Retinol <-> H+ + NADH + Retinal in the cytosol. Retinol:NAD+ oxidoreductase (EC 1.1.1.1), encoded by MGYG000311145_19_11470_12654. KEGG R02124; MetaNetX MNXR103439.
- H+ + NADH + Propanal <-> NAD + Optal in the cytosol. Propane-1,3-diol:NAD+ 1-oxidoreductase (EC 1.1.1.202), encoded by MGYG000311145_19_11527_12654 or MGYG000311145_1_6883_8028. KEGG R02377; MetaNetX MNXR95727.
- NAD + 2-phenylethanol <-> H+ + NADH + alpha-Tolualdehyde in the cytosol. Phenylethylalcohol:NAD+ oxidoreductase (EC 1.1.1.1), encoded by MGYG000311145_19_11470_12654. KEGG R02611; MetaNetX MNXR95722.
- NAD + Tyrosol <-> H+ + NADH + 4-Hydroxyphenylacetaldehyde in the cytosol. 4-Hydroxyphenylethanol:NAD+ oxidoreductase (EC 1.1.1.1), encoded by MGYG000311145_19_11470_12654. KEGG R04304; MetaNetX MNXR108795.
- NAD + 5beta-Cholestane-3alpha,7alpha,26-triol <-> H+ + NADH + 3alpha,7alpha-Dihydroxy-5beta-cholestan-26-al in the cytosol. rxn03282 (EC 1.1.1.1), encoded by MGYG000311145_19_11470_12654. KEGG R04805; MetaNetX MNXR109129.
- NAD + 3,4-Dihydroxyphenylethyleneglycol <-> H+ + NADH + 3,4-Dihydroxymandelaldehyde in the cytosol. 3,4-Dihydroxyphenylethyleneglycol:NAD+ oxidoreductase (EC 1.1.1.1), encoded by MGYG000311145_19_11470_12654. KEGG R04880; MetaNetX MNXR94833.
- NAD + Isoamyl alcohol <-> H+ + NADH + 3-Methylbutanal in the cytosol. 3-Methylbutanol:NAD(P) oxidoreductase (EC 1.1.1.1), encoded by MGYG000311145_19_11470_12654. MetaNetX MNXR95720.
- NAD + 1-Naphthalenemethanol <-> H+ + NADH + 1-Naphthaldehyde in the cytosol. 1-hydroxymethylnaphthalene:NAD+ oxidoreductase (EC 1.1.1.1), encoded by MGYG000311145_19_11470_12654. KEGG R06917; MetaNetX MNXR110642.
- NAD + (2-Naphthyl)methanol <-> H+ + NADH + 2-Naphthaldehyde in the cytosol. (2-naphthyl)methanol:NAD+ oxidoreductase (EC 1.1.1.1), encoded by MGYG000311145_19_11470_12654. KEGG R06927; MetaNetX MNXR110652.
- H+ + NADH + Chloral hydrate -> H2O + NAD + Trichloroethanol in the cytosol. Trichloroethanol:NAD+ oxidoreductase (EC 1.1.1.1), encoded by MGYG000311145_19_11470_12654. KEGG R07105; MetaNetX MNXR110813.
- H+ + NADH + Aldophosphamide <-> NAD + Alcophosphamide in the cytosol. alcophosphamide:NAD+ oxidoreductase (EC 1.1.1.1), encoded by MGYG000311145_19_11470_12654. KEGG R08281; MetaNetX MNXR111836.
- NAD + 2-Phenyl-1,3-propanediol monocarbamate <-> H+ + NADH + 3-Carbamoyl-2-phenylpropionaldehyde in the cytosol. 2-phenyl-1,3-propanediol monocarbamate:NAD+ oxidoreductase (EC 1.1.1.1), encoded by MGYG000311145_19_11470_12654. KEGG R08306; MetaNetX MNXR111858.
- NAD + 4-Hydroxy-5-phenyltetrahydro-1,3-oxazin-2-one <-> H+ + NADH + 5-Phenyl-1,3-oxazinane-2,4-dione in the cytosol. 4-hydroxy-5-phenyltetrahydro-1,3-oxazin-2-one:NAD+ oxidoreductase (EC 1.1.1.1), encoded by MGYG000311145_19_11470_12654. KEGG R08310; MetaNetX MNXR111862.
- NAD + trans-3-Chloro-2-propene-1-ol <-> H+ + NADH + 3-Chloroallyl aldehyde in the cytosol. trans-3-Chloro-2-propene-1-ol:NAD+ oxidoreductase (EC 1.1.1.1), encoded by MGYG000311145_19_11470_12654. KEGG R05233; MetaNetX MNXR109409.
- NAD + cis-3-Chloro-2-propene-1-ol <-> H+ + NADH + cis-3-Chloroallyl aldehyde in the cytosol. cis-3-Chloro-2-propene-1-ol:NAD+ oxidoreductase (EC 1.1.1.1), encoded by MGYG000311145_19_11470_12654. KEGG R05234; MetaNetX MNXR109410.